C5-Branched dibasic acid metabolism - Thermotoga maritima Tma100
KEGG pathway tmq00660
Organism: Thermotoga maritima Tma100 (Prokaryotes > Bacteria > Thermotogota > Thermotoga)
Genes are placed on KEGG's reference pathway by orthology. The organism may not use every step.
Class: Metabolism > Carbohydrate metabolism

Isoleucine biosynthesis, pyruvate => 2-oxobutanoate (module M00535, partly present)
1. Pyruvate => (R)-2-Methylmalate. Reaction R07399. No gene is listed for this step.
2. (R)-2-Methylmalate <=> 2-Methylmaleate. (R)-2-Methylmalate <=> 2-Methylmaleate + H2O (R03896, EC 4.2.1.35). Catalysed by 3-isopropylmalate/(R)-2-methylmalate dehydratase large subunit: THMB_0567, THMB_0298; 3-isopropylmalate/(R)-2-methylmalate dehydratase small subunit: THMB_0568, THMB_0299.
3. 2-Methylmaleate <=> D-erythro-3-Methylmalate. 2-Methylmaleate + H2O <=> D-erythro-3-Methylmalate (R03898, EC 4.2.1.35). Catalysed by 3-isopropylmalate/(R)-2-methylmalate dehydratase large subunit: THMB_0567, THMB_0298; 3-isopropylmalate/(R)-2-methylmalate dehydratase small subunit: THMB_0568, THMB_0299.
4. D-erythro-3-Methylmalate <=> 2-Oxobutanoate. 2-Oxobutanoate + CO2 + NADH + H+ <=> D-erythro-3-Methylmalate + NAD+ (R00994, EC 1.1.1.85). Catalysed by 3-isopropylmalate dehydrogenase: THMB_0569.

Further reactions
  Pyruvate => (S)-2-Acetolactate. (S)-2-Acetolactate + CO2 <=> 2 Pyruvate (R00226, EC 2.2.1.6). Catalysed by acetolactate synthase I/II/III large subunit: THMB_0561; acetolactate synthase I/III small subunit: THMB_0562.
